De Novo Triacylglycerol Biosynthesis TG(20:3(5Z,8Z,11Z)/20:5(5Z,8Z,11Z,14Z,17Z)/22:4(7Z,10Z,13Z,16Z)) (SMP0023361, PW024236)

Organism: Homo sapiens
Category: Metabolic

Summary:
A triglyceride (TG, triacylglycerol, TAG, or triacylglyceride) is an ester derived from glycerol and three fatty acids. Triglycerides are the main constituents of body fat in humans and other animals, as well as vegetable fat. They are also present in the blood to enable the bidirectional transference of adipose fat and blood glucose from the liver, and are a major component of human skin oils. (Wikipedia) De novo biosynthesis of triglycerides is also known as the phosphatidic acid pathway, and it is mainly associated with the liver and adipose tissue. All membrane-localized enzymes are coloured dark green in the image. First, dihydroxyacetone phosphate (or glycerone phosphate) from glycolysis is used by the cytosolic enzyme glycerol-3-phosphate dehydrogenase [NAD(+)] to synthesize sn-glycerol 3-phosphate. Second, the mitochondrial outer membrane enzyme glycerol-3-phosphate acyltransferase esterifies an acyl-group to the sn-1 position of sn-glycerol 3-phosphate to form 1-acyl-sn-glycerol 3-phosphate (lysophosphatidic acid or LPA). The next three steps are localized to the endoplasmic reticulum membrane. The enzyme 1-acyl-sn-glycerol-3-phosphate acyltransferase converts LPA into phosphatidic acid (1,2-diacyl-sn-glycerol 3-phosphate) by esterifying an acyl-group to the sn-2 position of the glycerol backbone. Next, magnesium-dependent phosphatidate phosphatase catalyzes the conversion of phosphatidic acid into diacylglycerol. Last, the enzyme diacylglycerol O-acyltransferase synthesizes triacylglycerol from diacylglycerol and a fatty acyl-CoA.

Proteins:
Glycerol-3-phosphate acyltransferase 1, mitochondrial (GPAM, Q9HCL2); Glycerol-3-phosphate dehydrogenase [NAD(+)], cytoplasmic (GPD1, P21695); 1-acyl-sn-glycerol-3-phosphate acyltransferase alpha (AGPAT1, Q99943); Diacylglycerol O-acyltransferase 1 (DGAT1, O75907); Phosphatidate phosphatase LPIN1 (LPIN1, Q14693)

Metabolites:
Adrenoyl-CoA; Coenzyme A; DG(20:3(5Z,8Z,11Z)/20:5(5Z,8Z,11Z,14Z,17Z)/0:0); Dihydroxyacetone phosphate; Eicosapentaenoyl-CoA; Glycerol 3-phosphate; Hydrogen Ion; LPA(20:3(5Z,8Z,11Z)/0:0); Meadoyl-CoA; NAD; NADH; PA(20:3(5Z,8Z,11Z)/20:5(5Z,8Z,11Z,14Z,17Z)); Phosphate; TG(20:3(5Z,8Z,11Z)/20:5(5Z,8Z,11Z,14Z,17Z)/22:4(7Z,10Z,13Z,16Z)); Water

Reactions and transport:
1. NADH + Dihydroxyacetone phosphate + Hydrogen Ion => NAD + Glycerol 3-phosphate; catalyst: Glycerol-3-phosphate dehydrogenase [NAD(+)], cytoplasmic (GPD1)
2. Meadoyl-CoA + Glycerol 3-phosphate => Coenzyme A + LPA(20:3(5Z,8Z,11Z)/0:0); catalyst: Glycerol-3-phosphate acyltransferase 1, mitochondrial (GPAM)
3. Eicosapentaenoyl-CoA + LPA(20:3(5Z,8Z,11Z)/0:0) => Coenzyme A + PA(20:3(5Z,8Z,11Z)/20:5(5Z,8Z,11Z,14Z,17Z)); catalyst: 1-acyl-sn-glycerol-3-phosphate acyltransferase alpha (AGPAT1)
4. Water + PA(20:3(5Z,8Z,11Z)/20:5(5Z,8Z,11Z,14Z,17Z)) => DG(20:3(5Z,8Z,11Z)/20:5(5Z,8Z,11Z,14Z,17Z)/0:0) + Phosphate; catalyst: Phosphatidate phosphatase LPIN1 (LPIN1)
5. DG(20:3(5Z,8Z,11Z)/20:5(5Z,8Z,11Z,14Z,17Z)/0:0) + Adrenoyl-CoA => Coenzyme A + TG(20:3(5Z,8Z,11Z)/20:5(5Z,8Z,11Z,14Z,17Z)/22:4(7Z,10Z,13Z,16Z)); catalyst: Diacylglycerol O-acyltransferase 1 (DGAT1)

Linked pathways:
Glycolysis via Dihydroxyacetone phosphate

References:
PMID 18238778, PMID 21873652, PMID 16214399, PMID 8944226, PMID 24549054, PMID 7772607, PMID 14702039, PMID 17974005